One subsystem of Lactobacillus pobuzihii strain NBRC 103219 (Tjmoutinho/Lactobacillus), a genome-scale metabolic model of Ligilactobacillus pobuzihii: 4 reactions and 5 genes.
The model file names no subsystems; reactions are grouped by the subsystem or pathway that their identifiers have in BiGG, VMH, KEGG or MetaCyc, so a group may be only a fragment of its pathway.

- Palmitoyl-CoA + Retinol <=> CoA + Retinol palmitate in the cytosol. Palmitoyl-CoA:retinol O-acyltransferase (EC 2.3.1.76), encoded by 449659_._4_._peg_._544.
- Retinol + Acyl-CoA <=> CoA + H+ + Retinyl ester in the cytosol. Acyl-CoA:retinol O-acyltransferase (EC 2.3.1.76), encoded by 449659_._4_._peg_._544.
- NAD + Retinol <=> NADH + H+ + Retinal in the cytosol. Retinol:NAD+ oxidoreductase (EC 1.1.1.1, 1.1.1.105), encoded by 449659_._4_._peg_._1036 or 449659_._4_._peg_._1386 or 449659_._4_._peg_._354 or 449659_._4_._peg_._499.
- Palmitoyl-CoA + 11-cis-Retinol <=> CoA + 11-cis-Retinyl palmitate in the cytosol. Palmitoyl-CoA:retinol O-acyltransferase (EC 2.3.1.76), encoded by 449659_._4_._peg_._544.

Genes: 449659_._4_._peg_._544, 449659_._4_._peg_._1036, 449659_._4_._peg_._1386, 449659_._4_._peg_._354, 449659_._4_._peg_._499

Subsystem: Retinol metabolism